Terpenoid backbone biosynthesis in Gardnerella vaginalis
Subsystem of 2702.455 (emmamglass/bacterialvaginosis_interactions), a genome-scale metabolic model of Gardnerella vaginalis. It holds 9 reactions and 7 genes.
The model file names no subsystems; reactions are grouped by the subsystem or pathway that their identifiers have in BiGG, VMH, KEGG or MetaCyc, so a group may be only a fragment of its pathway.
Gene identifiers with a prefix, such as gva:HMPREF0424_0313, appear to be sequence matches in KEGG and can belong to other species.

1. Atp:(R)-5-Diphosphomevalonate Carboxy-Lyase (Adding Atp; Isopentenyl-Diphosphate-Forming), EC 4.1.1.33
   5-diphosphomevalonate + ATP => Isopentenyldiphosphate + ADP + Phosphate + CO2  (cytosol)
   Genes: gva:HMPREF0424_0313

2. Di-Trans,Poly-Cis-Decaprenyl-Diphosphate:Isopentenyl-Diphosphate, EC 2.5.1.31
   7 Isopentenyldiphosphate + trans,trans,cis-Geranylgeranyl diphosphate => Bactoprenyl diphosphate + 7 PPi + 7 H+  (cytosol)
   Genes: gva:HMPREF0424_0451

3. Isopentenylpyrophosphate Isomerase, EC 5.3.3.2
   Isopentenyldiphosphate <=> DMAPP  (cytosol)
   Genes: piv:NCTC13079_01562 or gva:HMPREF0424_0314

4. (2E,6E)-farnesyl diphosphate synthetase, EC 2.5.1.1
   Isopentenyldiphosphate + DMAPP => PPi + H+ + Geranyldiphosphate  (cytosol)
   Genes: gva:HMPREF0424_0690

5. (2E,6E)-farnesyl diphosphate synthase, EC 2.5.1.10
   Geranyldiphosphate + Isopentenyldiphosphate => Farnesyldiphosphate + PPi + H+  (cytosol)
   Genes: gva:HMPREF0424_0690

6. Trans,Trans-Farnesyl-Diphosphate:Isopentenyl-Diphosphate Farnesyltranstransferase, EC 2.5.1.29
   Isopentenyldiphosphate + Farnesyldiphosphate => Geranylgeranyl diphosphate + PPi + H+  (cytosol)
   Genes: gva:HMPREF0424_0690

7. (E)-4-hydroxy-3-methylbut-2-en-1-yl diphosphate reductase, EC 1.17.1.2
   1-Hydroxy-2-methyl-2-butenyl 4-diphosphate + NADH + H+ => H2O + NAD + DMAPP  (cytosol)
   Genes: tfr:BR63_04245

8. (E)-4-hydroxy-3-methylbut-2-en-1-yl diphosphate reductase, EC 1.17.1.2
   NADPH + H+ + 1-Hydroxy-2-methyl-2-butenyl 4-diphosphate => H2O + NADP + Isopentenyldiphosphate  (cytosol)
   Genes: tfr:BR63_04245

9. Hydroxymethylglutaryl-Coa Reductase, EC 1.1.1.88
   Mevalonic acid + 2 NAD + CoA <=> 2 NADH + 2 H+ + HMG-CoA  (cytosol)
   Genes: gva:HMPREF0424_0360

Genes: gva:HMPREF0424_0451, piv:NCTC13079_01562, gva:HMPREF0424_0314, gva:HMPREF0424_0313, tfr:BR63_04245, gva:HMPREF0424_0690, gva:HMPREF0424_0360